Opitutus_sp_GAS368 (AuReMe/HoloInteract): lipid IVA biosynthesis (P. gingivalis)
Organism: Opitutus sp. GAS368
9 reactions and 8 genes.

1. acyl-ACP--UDP-N-acetylglucosamine O-acyltransferase (RXN-22244)
   UDP-N-acetyl-α-D-glucosamine + a (3R)-3-hydroxy-13-methyltetradecanoyl-[acp] -> UDP-3-O-[(3R)-3-hydroxy-13-methyltetradecanoyl]-N-acetyl-α-D-glucosamine + a soluble [acyl-carrier protein]  (cytosol)
   Genes: (BLU29_RS01435) or (BLU29_RS10000)

2. UDP-3-O-[3-hydroxymyristoyl] N-acetylglucosamine deacetylase (RXN-22242)
   UDP-3-O-[(3R)-3-hydroxy-13-methyltetradecanoyl]-N-acetyl-α-D-glucosamine + H2O -> UDP-3-O-[(3R)-3-hydroxy-13-methyltetradecanoyl]-α-D-glucosamine + acetate  (cytosol)
   Genes: BLU29_RS01440

3. UDP-3-O-(3-hydroxymyristoyl)glucosamine N-acyltransferase (RXN-22241)
   a (3R)-3-hydroxy-15-methylhexanoyl-[acp] + UDP-3-O-[(3R)-3-hydroxy-13-methyltetradecanoyl]-α-D-glucosamine -> UDP-2-N-[(3R)-3-hydroxy-15-methylhexadecanoyl]-3-O-[(3R)-3-hydroxy-13-methyltetradecanoyl]-α-D-glucosamine + a soluble [acyl-carrier protein] + H+  (cytosol)
   Genes: BLU29_RS12310

4. lipid-A-disaccharide synthase (RXN-22237)
   lipid X (P. gingivalis) + UDP-2-N-[(3R)-3-hydroxy-15-methylhexadecanoyl]-3-O-[(3R)-3-hydroxy-13-methyltetradecanoyl]-α-D-glucosamine -> lipid A disaccharide (P. gingivalis) + UDP + H+  (cytosol)
   Genes: BLU29_RS02495

5. tetraacyldisaccharide 4'-kinase (RXN-22238)
   lipid A disaccharide (P. gingivalis) + ATP -> lipid IVA (P. gingivalis) + ADP + H+  (cytosol)
   Genes: BLU29_RS15935

6. acyl-ACP--UDP-N-acetylglucosamine O-acyltransferase (RXN-22246)
   (3R)-3-hydroxyhexadecanoyl-[acp] + UDP-N-acetyl-α-D-glucosamine -> UDP-3-O-[(3R)-3-hydroxyhexanoyl]-N-acetyl-α-D-glucosamine + a soluble [acyl-carrier protein]  (cytosol)
   Genes: (BLU29_RS01435) or (BLU29_RS10000)

7. UDP-3-O-[3-hydroxymyristoyl] N-acetylglucosamine deacetylase (RXN-22247)
   UDP-3-O-[(3R)-3-hydroxyhexanoyl]-N-acetyl-α-D-glucosamine + H2O -> UDP-3-O-[(3R)-3-hydroxy-hexadecanoyl]-α-D-glucosamine + acetate  (cytosol)
   Genes: BLU29_RS01440

8. UDP-3-O-(3-hydroxymyristoyl)glucosamine N-acyltransferase (RXN-22245)
   a (3R)-3-hydroxy-15-methylhexanoyl-[acp] + UDP-3-O-[(3R)-3-hydroxy-hexadecanoyl]-α-D-glucosamine -> UDP-2-N-[(3R)-3-hydroxy-16-methylhexadecanoyl]-3-O-[(3R)-3-hydroxyhexadecanoyl]-α-D-glucosamine + a soluble [acyl-carrier protein] + H+  (cytosol)
   Genes: BLU29_RS12310

9. UDP-2,3-diacylglucosamine diphosphatase LpxI (RXN-22239)
   UDP-2-N-[(3R)-3-hydroxy-16-methylhexadecanoyl]-3-O-[(3R)-3-hydroxyhexadecanoyl]-α-D-glucosamine + H2O -> lipid X (P. gingivalis) + UMP + 2 H+  (cytosol)
   Genes: (BLU29_RS15460) or (BLU29_RS01645)